Pathway: Fatty acid metabolism - Gemmatirosa kalamazoonensis
KEGG pathway gba01212
Organism: Gemmatirosa kalamazoonensis (Prokaryotes > Bacteria > Gemmatimonadota > Gemmatirosa)
Genes are placed on KEGG's reference pathway by orthology. The organism may not use every step.
Class: Pathway map

[Fatty acid biosynthesis, elongation (module M00083, complete in this genome)]
1) Acetyl-[acyl-carrier protein] + Malonyl-[acyl-carrier protein] => Acetoacetyl-[acp]. Acetyl-[acyl-carrier protein] + Malonyl-[acyl-carrier protein] <=> Acetoacetyl-[acp] + CO2 + Acyl-carrier protein (R04355, EC 2.3.1.179, 2.3.1.41). Catalysed by 3-oxoacyl-[acyl-carrier-protein] synthase I: J421_5458; 3-oxoacyl-[acyl-carrier-protein] synthase II: J421_3268, J421_4185.
2) Acetoacetyl-[acp] => (3R)-3-Hydroxybutanoyl-[acyl-carrier protein]. (3R)-3-Hydroxybutanoyl-[acyl-carrier protein] + NADP+ <=> Acetoacetyl-[acp] + NADPH + H+ (R04533, EC 1.1.1.100). Catalysed by 3-oxoacyl-[acyl-carrier protein] reductase: J421_1194, J421_3270, J421_3518, J421_6340.
3) (3R)-3-Hydroxybutanoyl-[acyl-carrier protein] => But-2-enoyl-[acyl-carrier protein]. (3R)-3-Hydroxybutanoyl-[acyl-carrier protein] <=> But-2-enoyl-[acyl-carrier protein] + H2O (R04428, EC 4.2.1.59). Catalysed by UDP-3-O-[3-hydroxymyristoyl] N-acetylglucosamine deacetylase / 3-hydroxyacyl-[acyl-carrier-protein] dehydratase: J421_3221.
4) But-2-enoyl-[acyl-carrier protein] => Butyryl-[acp]. Butyryl-[acp] + NAD+ <=> But-2-enoyl-[acyl-carrier protein] + NADH + H+ (R04429, EC 1.3.1.9). Catalysed by enoyl-[acyl-carrier protein] reductase I: J421_1669. Alternatively: Butyryl-[acp] + NADP+ <=> But-2-enoyl-[acyl-carrier protein] + NADPH + H+ (R04430, EC 1.3.1.10). Catalysed by enoyl-[acyl-carrier protein] reductase I: J421_1669.
5) Butyryl-[acp] + Malonyl-[acyl-carrier protein] => 3-Oxohexanoyl-[acp]. Butyryl-[acp] + Malonyl-[acyl-carrier protein] <=> 3-Oxohexanoyl-[acp] + CO2 + Acyl-carrier protein (R04952, EC 2.3.1.179, 2.3.1.41). Catalysed by 3-oxoacyl-[acyl-carrier-protein] synthase I: J421_5458; 3-oxoacyl-[acyl-carrier-protein] synthase II: J421_3268, J421_4185.
6) 3-Oxohexanoyl-[acp] => (3R)-3-Hydroxyhexanoyl-[acyl-carrier protein]. (3R)-3-Hydroxyhexanoyl-[acyl-carrier protein] + NADP+ <=> 3-Oxohexanoyl-[acp] + NADPH + H+ (R04953, EC 1.1.1.100). Catalysed by 3-oxoacyl-[acyl-carrier protein] reductase: J421_1194, J421_3270, J421_3518, J421_6340.
7) (3R)-3-Hydroxyhexanoyl-[acyl-carrier protein] => trans-Hex-2-enoyl-[acp]. (3R)-3-Hydroxyhexanoyl-[acyl-carrier protein] <=> trans-Hex-2-enoyl-[acp] + H2O (R04954, EC 4.2.1.59). Catalysed by UDP-3-O-[3-hydroxymyristoyl] N-acetylglucosamine deacetylase / 3-hydroxyacyl-[acyl-carrier-protein] dehydratase: J421_3221.
8) trans-Hex-2-enoyl-[acp] => Hexanoyl-[acp]. Hexanoyl-[acp] + NAD+ <=> trans-Hex-2-enoyl-[acp] + NADH + H+ (R04955, EC 1.3.1.9). Catalysed by enoyl-[acyl-carrier protein] reductase I: J421_1669. Alternatively: Hexanoyl-[acp] + NADP+ <=> trans-Hex-2-enoyl-[acp] + NADPH + H+ (R04956, EC 1.3.1.10). Catalysed by enoyl-[acyl-carrier protein] reductase I: J421_1669.
9) Hexanoyl-[acp] + Malonyl-[acyl-carrier protein] => 3-Oxooctanoyl-[acp]. Hexanoyl-[acp] + Malonyl-[acyl-carrier protein] <=> 3-Oxooctanoyl-[acp] + CO2 + Acyl-carrier protein (R04957, EC 2.3.1.179, 2.3.1.41). Catalysed by 3-oxoacyl-[acyl-carrier-protein] synthase I: J421_5458; 3-oxoacyl-[acyl-carrier-protein] synthase II: J421_3268, J421_4185.
10) 3-Oxooctanoyl-[acp] => (3R)-3-Hydroxyoctanoyl-[acyl-carrier protein]. (3R)-3-Hydroxyoctanoyl-[acyl-carrier protein] + NADP+ <=> 3-Oxooctanoyl-[acp] + NADPH + H+ (R04536, EC 1.1.1.100). Catalysed by 3-oxoacyl-[acyl-carrier protein] reductase: J421_1194, J421_3270, J421_3518, J421_6340.
11) (3R)-3-Hydroxyoctanoyl-[acyl-carrier protein] => trans-Oct-2-enoyl-[acp]. (3R)-3-Hydroxyoctanoyl-[acyl-carrier protein] <=> trans-Oct-2-enoyl-[acp] + H2O (R04537, EC 4.2.1.59). Catalysed by UDP-3-O-[3-hydroxymyristoyl] N-acetylglucosamine deacetylase / 3-hydroxyacyl-[acyl-carrier-protein] dehydratase: J421_3221.
12) trans-Oct-2-enoyl-[acp] => Octanoyl-[acp]. Octanoyl-[acp] + NAD+ <=> trans-Oct-2-enoyl-[acp] + NADH + H+ (R04958, EC 1.3.1.9). Catalysed by enoyl-[acyl-carrier protein] reductase I: J421_1669. Alternatively: Octanoyl-[acp] + NADP+ <=> trans-Oct-2-enoyl-[acp] + NADPH + H+ (R04959, EC 1.3.1.10). Catalysed by enoyl-[acyl-carrier protein] reductase I: J421_1669.
13) Octanoyl-[acp] + Malonyl-[acyl-carrier protein] => 3-Oxodecanoyl-[acp]. Octanoyl-[acp] + Malonyl-[acyl-carrier protein] <=> 3-Oxodecanoyl-[acp] + CO2 + Acyl-carrier protein (R04960, EC 2.3.1.179, 2.3.1.41). Catalysed by 3-oxoacyl-[acyl-carrier-protein] synthase I: J421_5458; 3-oxoacyl-[acyl-carrier-protein] synthase II: J421_3268, J421_4185.
14) 3-Oxodecanoyl-[acp] => (3R)-3-Hydroxydecanoyl-[acyl-carrier protein]. (3R)-3-Hydroxydecanoyl-[acyl-carrier protein] + NADP+ <=> 3-Oxodecanoyl-[acp] + NADPH (R04534, EC 1.1.1.100). Catalysed by 3-oxoacyl-[acyl-carrier protein] reductase: J421_1194, J421_3270, J421_3518, J421_6340.
15) (3R)-3-Hydroxydecanoyl-[acyl-carrier protein] => trans-Dec-2-enoyl-[acp]. (3R)-3-Hydroxydecanoyl-[acyl-carrier protein] <=> trans-Dec-2-enoyl-[acp] + H2O (R04535, EC 4.2.1.59). Catalysed by UDP-3-O-[3-hydroxymyristoyl] N-acetylglucosamine deacetylase / 3-hydroxyacyl-[acyl-carrier-protein] dehydratase: J421_3221.
16) trans-Dec-2-enoyl-[acp] => Decanoyl-[acp]. Decanoyl-[acp] + NAD+ <=> trans-Dec-2-enoyl-[acp] + NADH + H+ (R04961, EC 1.3.1.9). Catalysed by enoyl-[acyl-carrier protein] reductase I: J421_1669. Alternatively: Decanoyl-[acp] + NADP+ <=> trans-Dec-2-enoyl-[acp] + NADPH + H+ (R04962, EC 1.3.1.10). Catalysed by enoyl-[acyl-carrier protein] reductase I: J421_1669.
17) Decanoyl-[acp] + Malonyl-[acyl-carrier protein] => 3-Oxododecanoyl-[acp]. Decanoyl-[acp] + Malonyl-[acyl-carrier protein] <=> 3-Oxododecanoyl-[acp] + CO2 + Acyl-carrier protein (R04963, EC 2.3.1.179, 2.3.1.41). Catalysed by 3-oxoacyl-[acyl-carrier-protein] synthase I: J421_5458; 3-oxoacyl-[acyl-carrier-protein] synthase II: J421_3268, J421_4185.
18) 3-Oxododecanoyl-[acp] => (3R)-3-Hydroxydodecanoyl-[acyl-carrier protein]. (3R)-3-Hydroxydodecanoyl-[acyl-carrier protein] + NADP+ <=> 3-Oxododecanoyl-[acp] + NADPH + H+ (R04964, EC 1.1.1.100). Catalysed by 3-oxoacyl-[acyl-carrier protein] reductase: J421_1194, J421_3270, J421_3518, J421_6340.
19) (3R)-3-Hydroxydodecanoyl-[acyl-carrier protein] => trans-Dodec-2-enoyl-[acp]. (3R)-3-Hydroxydodecanoyl-[acyl-carrier protein] <=> trans-Dodec-2-enoyl-[acp] + H2O (R04965, EC 4.2.1.59). Catalysed by UDP-3-O-[3-hydroxymyristoyl] N-acetylglucosamine deacetylase / 3-hydroxyacyl-[acyl-carrier-protein] dehydratase: J421_3221.
20) trans-Dodec-2-enoyl-[acp] => Dodecanoyl-[acyl-carrier protein]. Dodecanoyl-[acyl-carrier protein] + NAD+ <=> trans-Dodec-2-enoyl-[acp] + NADH + H+ (R04724, EC 1.3.1.9). Catalysed by enoyl-[acyl-carrier protein] reductase I: J421_1669. Alternatively: Dodecanoyl-[acyl-carrier protein] + NADP+ <=> trans-Dodec-2-enoyl-[acp] + NADPH + H+ (R04725, EC 1.3.1.10). Catalysed by enoyl-[acyl-carrier protein] reductase I: J421_1669.
21) Dodecanoyl-[acyl-carrier protein] + Malonyl-[acyl-carrier protein] => 3-Oxotetradecanoyl-[acp]. Dodecanoyl-[acyl-carrier protein] + Malonyl-[acyl-carrier protein] <=> 3-Oxotetradecanoyl-[acp] + CO2 + Acyl-carrier protein (R04726, EC 2.3.1.179, 2.3.1.41). Catalysed by 3-oxoacyl-[acyl-carrier-protein] synthase I: J421_5458; 3-oxoacyl-[acyl-carrier-protein] synthase II: J421_3268, J421_4185.
22) 3-Oxotetradecanoyl-[acp] => (3R)-3-Hydroxytetradecanoyl-[acyl-carrier protein]. (3R)-3-Hydroxytetradecanoyl-[acyl-carrier protein] + NADP+ <=> 3-Oxotetradecanoyl-[acp] + NADPH + H+ (R04566, EC 1.1.1.100). Catalysed by 3-oxoacyl-[acyl-carrier protein] reductase: J421_1194, J421_3270, J421_3518, J421_6340.
23) (3R)-3-Hydroxytetradecanoyl-[acyl-carrier protein] => trans-Tetradec-2-enoyl-[acp]. (3R)-3-Hydroxytetradecanoyl-[acyl-carrier protein] <=> trans-Tetradec-2-enoyl-[acp] + H2O (R04568, EC 4.2.1.59). Catalysed by UDP-3-O-[3-hydroxymyristoyl] N-acetylglucosamine deacetylase / 3-hydroxyacyl-[acyl-carrier-protein] dehydratase: J421_3221.
24) trans-Tetradec-2-enoyl-[acp] => Tetradecanoyl-[acp]. Tetradecanoyl-[acp] + NAD+ <=> trans-Tetradec-2-enoyl-[acp] + NADH + H+ (R04966, EC 1.3.1.9). Catalysed by enoyl-[acyl-carrier protein] reductase I: J421_1669. Alternatively: Tetradecanoyl-[acp] + NADP+ <=> trans-Tetradec-2-enoyl-[acp] + NADPH + H+ (R04967, EC 1.3.1.10). Catalysed by enoyl-[acyl-carrier protein] reductase I: J421_1669.
25) Tetradecanoyl-[acp] + Malonyl-[acyl-carrier protein] => 3-Oxohexadecanoyl-[acp]. Tetradecanoyl-[acp] + Malonyl-[acyl-carrier protein] <=> 3-Oxohexadecanoyl-[acp] + CO2 + Acyl-carrier protein (R04968, EC 2.3.1.179, 2.3.1.41). Catalysed by 3-oxoacyl-[acyl-carrier-protein] synthase I: J421_5458; 3-oxoacyl-[acyl-carrier-protein] synthase II: J421_3268, J421_4185.
26) 3-Oxohexadecanoyl-[acp] => (3R)-3-Hydroxypalmitoyl-[acyl-carrier protein]. (3R)-3-Hydroxypalmitoyl-[acyl-carrier protein] + NADP+ <=> 3-Oxohexadecanoyl-[acp] + NADPH + H+ (R04543, EC 1.1.1.100). Catalysed by 3-oxoacyl-[acyl-carrier protein] reductase: J421_1194, J421_3270, J421_3518, J421_6340.
27) (3R)-3-Hydroxypalmitoyl-[acyl-carrier protein] => trans-Hexadec-2-enoyl-[acp]. (3R)-3-Hydroxypalmitoyl-[acyl-carrier protein] <=> trans-Hexadec-2-enoyl-[acp] + H2O (R04544, EC 4.2.1.59). Catalysed by UDP-3-O-[3-hydroxymyristoyl] N-acetylglucosamine deacetylase / 3-hydroxyacyl-[acyl-carrier-protein] dehydratase: J421_3221.
28) trans-Hexadec-2-enoyl-[acp] => Hexadecanoyl-[acp]. Hexadecanoyl-[acp] + NAD+ <=> trans-Hexadec-2-enoyl-[acp] + NADH + H+ (R04969, EC 1.3.1.9). Catalysed by enoyl-[acyl-carrier protein] reductase I: J421_1669. Alternatively: Hexadecanoyl-[acp] + NADP+ <=> trans-Hexadec-2-enoyl-[acp] + NADPH + H+ (R04970, EC 1.3.1.10). Catalysed by enoyl-[acyl-carrier protein] reductase I: J421_1669.

[beta-Oxidation (module M00087, complete in this genome)]
1) Palmitoyl-CoA => trans-Hexadec-2-enoyl-CoA. Palmitoyl-CoA + FAD <=> trans-Hexadec-2-enoyl-CoA + FADH2 (R01279, EC 1.3.8.7). Catalysed by acyl-CoA dehydrogenase: J421_6131.
2) trans-Hexadec-2-enoyl-CoA <=> (S)-3-Hydroxyhexadecanoyl-CoA. (S)-3-Hydroxyhexadecanoyl-CoA <=> trans-Hexadec-2-enoyl-CoA + H2O (R04738, EC 4.2.1.17). Catalysed by 3-hydroxyacyl-CoA dehydrogenase / enoyl-CoA hydratase / 3-hydroxybutyryl-CoA epimerase: J421_4542.
3) (S)-3-Hydroxyhexadecanoyl-CoA <=> 3-Oxopalmitoyl-CoA. (S)-3-Hydroxyhexadecanoyl-CoA + NAD+ <=> 3-Oxopalmitoyl-CoA + NADH + H+ (R04737, EC 1.1.1.35). Catalysed by 3-hydroxyacyl-CoA dehydrogenase / enoyl-CoA hydratase / 3-hydroxybutyryl-CoA epimerase: J421_4542; 3-hydroxyacyl-CoA dehydrogenase: J421_4417.
4) 3-Oxopalmitoyl-CoA <=> Tetradecanoyl-CoA + Acetyl-CoA. Tetradecanoyl-CoA + Acetyl-CoA <=> CoA + 3-Oxopalmitoyl-CoA (R03991, EC 2.3.1.16). Catalysed by acetyl-CoA acyltransferase: J421_4418, J421_4543.
5) Tetradecanoyl-CoA => trans-Tetradec-2-enoyl-CoA. Tetradecanoyl-CoA + FAD <=> trans-Tetradec-2-enoyl-CoA + FADH2 (R03990, EC 1.3.8.7). Catalysed by acyl-CoA dehydrogenase: J421_6131.
6) trans-Tetradec-2-enoyl-CoA <=> (S)-3-Hydroxytetradecanoyl-CoA. (S)-3-Hydroxytetradecanoyl-CoA <=> trans-Tetradec-2-enoyl-CoA + H2O (R04740, EC 4.2.1.17). Catalysed by 3-hydroxyacyl-CoA dehydrogenase / enoyl-CoA hydratase / 3-hydroxybutyryl-CoA epimerase: J421_4542.
7) (S)-3-Hydroxytetradecanoyl-CoA <=> 3-Oxotetradecanoyl-CoA. (S)-3-Hydroxytetradecanoyl-CoA + NAD+ <=> 3-Oxotetradecanoyl-CoA + NADH (R04739, EC 1.1.1.35). Catalysed by 3-hydroxyacyl-CoA dehydrogenase / enoyl-CoA hydratase / 3-hydroxybutyryl-CoA epimerase: J421_4542; 3-hydroxyacyl-CoA dehydrogenase: J421_4417.
8) 3-Oxotetradecanoyl-CoA <=> Lauroyl-CoA + Acetyl-CoA. Lauroyl-CoA + Acetyl-CoA <=> CoA + 3-Oxotetradecanoyl-CoA (R03858, EC 2.3.1.16). Catalysed by acetyl-CoA acyltransferase: J421_4418, J421_4543.
9) Lauroyl-CoA => 2-trans-Dodecenoyl-CoA. Lauroyl-CoA + FAD <=> 2-trans-Dodecenoyl-CoA + FADH2 (R03857, EC 1.3.8.7). Catalysed by acyl-CoA dehydrogenase: J421_6131.
10) 2-trans-Dodecenoyl-CoA <=> (S)-3-Hydroxydodecanoyl-CoA. (S)-3-Hydroxydodecanoyl-CoA <=> 2-trans-Dodecenoyl-CoA + H2O (R04170, EC 4.2.1.17). Catalysed by 3-hydroxyacyl-CoA dehydrogenase / enoyl-CoA hydratase / 3-hydroxybutyryl-CoA epimerase: J421_4542.
11) (S)-3-Hydroxydodecanoyl-CoA <=> 3-Oxododecanoyl-CoA. (S)-3-Hydroxydodecanoyl-CoA + NAD+ <=> 3-Oxododecanoyl-CoA + NADH + H+ (R04741, EC 1.1.1.35). Catalysed by 3-hydroxyacyl-CoA dehydrogenase / enoyl-CoA hydratase / 3-hydroxybutyryl-CoA epimerase: J421_4542; 3-hydroxyacyl-CoA dehydrogenase: J421_4417.
12) 3-Oxododecanoyl-CoA <=> Decanoyl-CoA + Acetyl-CoA. Decanoyl-CoA + Acetyl-CoA <=> CoA + 3-Oxododecanoyl-CoA (R04742, EC 2.3.1.16). Catalysed by acetyl-CoA acyltransferase: J421_4418, J421_4543.
13) Decanoyl-CoA => trans-Dec-2-enoyl-CoA. Decanoyl-CoA + FAD <=> trans-Dec-2-enoyl-CoA + FADH2 (R04754, EC 1.3.8.7). Catalysed by acyl-CoA dehydrogenase: J421_6131.
14) trans-Dec-2-enoyl-CoA <=> (S)-Hydroxydecanoyl-CoA. (S)-Hydroxydecanoyl-CoA <=> trans-Dec-2-enoyl-CoA + H2O (R04744, EC 4.2.1.17). Catalysed by 3-hydroxyacyl-CoA dehydrogenase / enoyl-CoA hydratase / 3-hydroxybutyryl-CoA epimerase: J421_4542.
15) (S)-Hydroxydecanoyl-CoA <=> 3-Oxodecanoyl-CoA. (S)-Hydroxydecanoyl-CoA + NAD+ <=> 3-Oxodecanoyl-CoA + NADH + H+ (R04743, EC 1.1.1.35). Catalysed by 3-hydroxyacyl-CoA dehydrogenase: J421_4417.
16) 3-Oxodecanoyl-CoA <=> Octanoyl-CoA + Acetyl-CoA. Octanoyl-CoA + Acetyl-CoA <=> CoA + 3-Oxodecanoyl-CoA (R03778, EC 2.3.1.16). Catalysed by acetyl-CoA acyltransferase: J421_4418, J421_4543.
17) Octanoyl-CoA => trans-Oct-2-enoyl-CoA. Octanoyl-CoA + FAD <=> trans-Oct-2-enoyl-CoA + FADH2 (R03777, EC 1.3.8.7). Catalysed by acyl-CoA dehydrogenase: J421_6131.
18) trans-Oct-2-enoyl-CoA <=> (S)-3-Hydroxyoctanoyl-CoA. (S)-3-Hydroxyoctanoyl-CoA <=> trans-Oct-2-enoyl-CoA + H2O (R04746, EC 4.2.1.17). Catalysed by 3-hydroxyacyl-CoA dehydrogenase / enoyl-CoA hydratase / 3-hydroxybutyryl-CoA epimerase: J421_4542.
19) (S)-3-Hydroxyoctanoyl-CoA <=> 3-Oxooctanoyl-CoA. (S)-3-Hydroxyoctanoyl-CoA + NAD+ <=> 3-Oxooctanoyl-CoA + NADH + H+ (R04745, EC 1.1.1.35). Catalysed by 3-hydroxyacyl-CoA dehydrogenase / enoyl-CoA hydratase / 3-hydroxybutyryl-CoA epimerase: J421_4542; 3-hydroxyacyl-CoA dehydrogenase: J421_4417.
20) 3-Oxooctanoyl-CoA <=> Hexanoyl-CoA + Acetyl-CoA. Hexanoyl-CoA + Acetyl-CoA <=> CoA + 3-Oxooctanoyl-CoA (R04747, EC 2.3.1.16). Catalysed by acetyl-CoA acyltransferase: J421_4418, J421_4543.
21) Hexanoyl-CoA => trans-Hex-2-enoyl-CoA. Hexanoyl-CoA + FAD <=> trans-Hex-2-enoyl-CoA + FADH2 (R04751, EC 1.3.8.7). Catalysed by acyl-CoA dehydrogenase: J421_6131.
22) trans-Hex-2-enoyl-CoA <=> (S)-Hydroxyhexanoyl-CoA. (S)-Hydroxyhexanoyl-CoA <=> trans-Hex-2-enoyl-CoA + H2O (R04749, EC 4.2.1.17). Catalysed by 3-hydroxyacyl-CoA dehydrogenase / enoyl-CoA hydratase / 3-hydroxybutyryl-CoA epimerase: J421_4542.
23) (S)-Hydroxyhexanoyl-CoA <=> 3-Oxohexanoyl-CoA. (S)-Hydroxyhexanoyl-CoA + NAD+ <=> 3-Oxohexanoyl-CoA + NADH + H+ (R04748, EC 1.1.1.35). Catalysed by 3-hydroxyacyl-CoA dehydrogenase / enoyl-CoA hydratase / 3-hydroxybutyryl-CoA epimerase: J421_4542; 3-hydroxyacyl-CoA dehydrogenase: J421_4417.
24) 3-Oxohexanoyl-CoA <=> Butanoyl-CoA + Acetyl-CoA. Acetyl-CoA + Butanoyl-CoA <=> CoA + 3-Oxohexanoyl-CoA (R01177, EC 2.3.1.16, 2.3.1.9). Catalysed by acetyl-CoA C-acetyltransferase: J421_3000; acetyl-CoA acyltransferase: J421_4418, J421_4543.
25) Butanoyl-CoA <=> Crotonoyl-CoA. Butanoyl-CoA + FAD <=> FADH2 + Crotonoyl-CoA (R01175, EC 1.3.8.7). Catalysed by acyl-CoA dehydrogenase: J421_6131.
26) Crotonoyl-CoA <=> (S)-3-Hydroxybutanoyl-CoA. (S)-3-Hydroxybutanoyl-CoA <=> Crotonoyl-CoA + H2O (R03026, EC 4.2.1.17). Catalysed by 3-hydroxyacyl-CoA dehydrogenase / enoyl-CoA hydratase / 3-hydroxybutyryl-CoA epimerase: J421_4542.
27) (S)-3-Hydroxybutanoyl-CoA <=> Acetoacetyl-CoA. (S)-3-Hydroxybutanoyl-CoA + NAD+ <=> Acetoacetyl-CoA + NADH + H+ (R01975, EC 1.1.1.35). Catalysed by 3-hydroxyacyl-CoA dehydrogenase / enoyl-CoA hydratase / 3-hydroxybutyryl-CoA epimerase: J421_4542; 3-hydroxyacyl-CoA dehydrogenase: J421_4417.
28) Acetoacetyl-CoA <=> Acetyl-CoA. 2 Acetyl-CoA <=> CoA + Acetoacetyl-CoA (R00238, EC 2.3.1.16, 2.3.1.9). Catalysed by acetyl-CoA C-acetyltransferase: J421_3000; acetyl-CoA acyltransferase: J421_4418, J421_4543.

[Fatty acid biosynthesis, initiation (module M00082, complete in this genome)]
1) Acetyl-CoA => Malonyl-CoA. ATP + Acetyl-CoA + HCO3- <=> ADP + Orthophosphate + Malonyl-CoA (R00742, EC 6.4.1.2). Catalysed by acetyl-CoA carboxylase, biotin carboxylase subunit: J421_3417, J421_3533; acetyl-CoA carboxylase carboxyl transferase subunit alpha: J421_2655; acetyl-CoA carboxylase carboxyl transferase subunit beta: J421_3393; acetyl-CoA carboxylase biotin carboxyl carrier protein: J421_3534.
2) Malonyl-CoA => Malonyl-[acyl-carrier protein]. Malonyl-CoA + Acyl-carrier protein <=> CoA + Malonyl-[acyl-carrier protein] (R01626, EC 2.3.1.39). Catalysed by [acyl-carrier-protein] S-malonyltransferase: J421_3271.
3) From the substrate of step 1: Acetyl-CoA => Acetyl-[acyl-carrier protein]. Reaction R01624. No gene is listed for this step.
4) Acetyl-[acyl-carrier protein] + Malonyl-[acyl-carrier protein] => Acetoacetyl-[acp]. Reaction R04355 (J421_5458, J421_3268, J421_4185), as in step 1 of module M00083.
Alternative to steps 3-4: Acetyl-CoA + Malonyl-[acyl-carrier protein] => Acetoacetyl-[acp]. Acetyl-CoA + Malonyl-[acyl-carrier protein] <=> Acetoacetyl-[acp] + CoA + CO2 (R10707, EC 2.3.1.180). Catalysed by 3-oxoacyl-[acyl-carrier-protein] synthase III: J421_3272, J421_3732.

[Further reactions]
Hexadecanoic acid => Palmitoyl-CoA. ATP + Hexadecanoic acid + CoA <=> AMP + Palmitoyl-CoA + Diphosphate (R01280, EC 6.2.1.3). Catalysed by long-chain-fatty-acid---CoA ligase: J421_2707, J421_3731, J421_4294.
Hexadecanoyl-[acp] => 3-Oxostearoyl-[acp]. Hexadecanoyl-[acp] + Malonyl-[acyl-carrier protein] <=> 3-Oxostearoyl-[acp] + Acyl-carrier protein + CO2 (R07762, EC 2.3.1.179, 2.3.1.41). Catalysed by 3-oxoacyl-[acyl-carrier-protein] synthase I: J421_5458; 3-oxoacyl-[acyl-carrier-protein] synthase II: J421_3268, J421_4185.
3-Oxostearoyl-[acp] => (3R)-3-Hydroxyoctadecanoyl-[acyl-carrier protein]. 3-Oxostearoyl-[acp] + NADPH + H+ <=> (3R)-3-Hydroxyoctadecanoyl-[acyl-carrier protein] + NADP+ (R07763, EC 1.1.1.100). Catalysed by 3-oxoacyl-[acyl-carrier protein] reductase: J421_1194, J421_3270, J421_3518, J421_6340.
(2E)-Octadecenoyl-[acp] => Octadecanoyl-[acyl-carrier protein]. (2E)-Octadecenoyl-[acp] + NADH + H+ <=> Octadecanoyl-[acyl-carrier protein] + NAD+ (R07765, EC 1.3.1.9). Catalysed by enoyl-[acyl-carrier protein] reductase I: J421_1669.
Links Octadecanoyl-[acyl-carrier protein] and Oleoyl-[acyl-carrier protein]. Octadecanoyl-[acyl-carrier protein] + 2 Reduced ferredoxin + Oxygen + 2 H+ <=> Oleoyl-[acyl-carrier protein] + 2 Oxidized ferredoxin + 2 H2O (R03370, EC 1.14.19.2). Catalysed by acyl-[acyl-carrier protein] desaturase: J421_1125.
Links Stearoyl-CoA and Oleoyl-CoA. Stearoyl-CoA + 2 Ferrocytochrome b5 + Oxygen + 2 H+ <=> Oleoyl-CoA + 2 Ferricytochrome b5 + 2 H2O (R02222, EC 1.14.19.1). Catalysed by stearoyl-CoA desaturase (Delta-9 desaturase): J421_0504.

[Modules complete in this genome]
beta-Oxidation, acyl-CoA synthesis (M00086)
Fatty acid biosynthesis, initiation (M00082)
Fatty acid biosynthesis, elongation (M00083)
beta-Oxidation (M00087)
